Glycerophospholipid metabolism in Escherichia coli str. K-12 substr. MG1655
Subsystem of Model Exported from COBRA Toolbox (cnapy-org/CNApy-projects), a genome-scale metabolic model of Escherichia coli str. K-12 substr. MG1655. It holds 12 reactions and 7 genes.
The model file names no subsystems; reactions are grouped by the subsystem or pathway that their identifiers have in BiGG, VMH, KEGG or MetaCyc, so a group may be only a fragment of its pathway.

- H+ + Palmitoyl-ACP (n-C16:0ACP) + Phosphate -> Acyl carrier protein + Hexadecanoyl-phosphate (n-C16:0) in the cytoplasm. Acyl-(acyl carrier protein):phosphate acyltransferase (C16:0), encoded by acpP [b1094] and plsX [b1090].
- Glycerol 3-phosphate + Hexadecanoyl-phosphate (n-C16:0) -> 1-hexadecanoyl-sn-glycerol 3-phosphate + H+ + Phosphate in the cytoplasm. Acyl-phosphate:glycerol-3-phosphate acyltransferase (C16:0), encoded by plsY [b3059].
- 1-hexadecanoyl-sn-glycerol 3-phosphate + Palmitoyl-ACP (n-C16:0ACP) -> Acyl carrier protein + 1,2-dihexadecanoyl-sn-glycerol 3-phosphate in the cytoplasm. 1-hexadecanoyl-sn-glycerol 3-phosphate O-acyltransferase (n-C16:0) (EC 2.3.1.51), encoded by plsC [b3018].
- CTP + H+ + 1,2-dihexadecanoyl-sn-glycerol 3-phosphate -> CDP-1,2-dihexadecanoylglycerol + Diphosphate in the cytoplasm. CDP-diacylglycerol synthetase (n-C16:0) (EC 2.7.7.41), encoded by cdsA [b0175].
- CDP-1,2-dihexadecanoylglycerol + L-Serine -> CMP + H+ + Phosphatidylserine (dihexadecanoyl, n-C16:0) in the cytoplasm. Phosphatidylserine syntase (n-C16:0) (EC 2.7.8.8), encoded by pssA [b2585].
- H+ + Phosphatidylserine (dihexadecanoyl, n-C16:0) -> CO2 + Phosphatidylethanolamine (dihexadecanoyl, n-C16:0) in the cytoplasm. Phosphatidylserine decarboxylase (n-C16:0) (EC 4.1.1.65), encoded by psd [b4160].
- H+ + Cis-hexadec-9-enoyl-[acyl-carrier protein] (n-C16:1) + Phosphate -> Acyl carrier protein + Hexadecanoyl-phosphate (n-C16:1) in the cytoplasm. Acyl-(acyl carrier protein):phosphate acyltransferase (C16:1), encoded by acpP [b1094] and plsX [b1090].
- Glycerol 3-phosphate + Hexadecanoyl-phosphate (n-C16:1) -> 1-hexadec-9-enoyl-sn-glycerol 3-phosphate + H+ + Phosphate in the cytoplasm. Acyl-phosphate:glycerol-3-phosphate acyltransferase (C16:1), encoded by plsY [b3059].
- 1-hexadec-9-enoyl-sn-glycerol 3-phosphate + Cis-hexadec-9-enoyl-[acyl-carrier protein] (n-C16:1) -> Acyl carrier protein + 1,2-dihexadec-9-enoyl-sn-glycerol 3-phosphate in the cytoplasm. 1-hexadec-7-enoyl-sn-glycerol 3-phosphate O-acyltransferase (n-C16:1) (EC 2.3.1.51), encoded by plsC [b3018].
- CTP + H+ + 1,2-dihexadec-9-enoyl-sn-glycerol 3-phosphate -> CDP-1,2-dihexadec-9-enoylglycerol + Diphosphate in the cytoplasm. CDP-diacylglycerol synthetase (n-C16:1) (EC 2.7.7.41), encoded by cdsA [b0175].
- CDP-1,2-dihexadec-9-enoylglycerol + L-Serine -> CMP + H+ + Phosphatidylserine (dihexadec-9-enoyl, n-C16:1) in the cytoplasm. Phosphatidylserine syntase (n-C16:1) (EC 2.7.8.8), encoded by pssA [b2585].
- H+ + Phosphatidylserine (dihexadec-9-enoyl, n-C16:1) -> CO2 + Phosphatidylethanolamine (dihexadec-9enoyl, n-C16:1) in the cytoplasm. Phosphatidylserine decarboxylase (n-C16:1) (EC 4.1.1.65), encoded by psd [b4160].